GCF_001425485 (apachecolab/GEM-Generation-Pipeline): Phosphate and sulfur
Organism: an organism or community that the file does not name
7 reactions and 1 gene.
The model file names no subsystems; reactions are grouped by the subsystem or pathway that their identifiers have in BiGG, VMH, KEGG or MetaCyc, so a group may be only a fragment of its pathway.

- Ethanesulfonate + Flavin mononucleotide reduced C17H21N4O9P + O2 -> Acetaldehyde + FMN C17H19N4O9P + H2O + H+ + Sulfite in the cytosol. FMN dependent monooxygenase  ethanesulfonate, encoded by WP_056691833.1. MetaNetX MNXR99486.
- Butanesulfonate + Flavin mononucleotide reduced C17H21N4O9P + O2 -> Butanal + FMN C17H19N4O9P + H2O + H+ + Sulfite in the cytosol. FMN dependent monooxygenase  butanesulfonate, encoded by WP_056691833.1. MetaNetX MNXR99488.
- Flavin mononucleotide reduced C17H21N4O9P + Hexanesulfonate + O2 -> FMN C17H19N4O9P + H2O + H+ + Hexanal + Sulfite in the cytosol. FMN dependent monooxygenase  hexanesulfonate, encoded by WP_056691833.1. MetaNetX MNXR99490.
- Flavin mononucleotide reduced C17H21N4O9P + O2 + Taurine -> Aminoacetaldehyde C2H5NO + FMN C17H19N4O9P + H2O + H+ + Sulfite in the cytosol. FMN dependent monooxygenase  taurine, encoded by WP_056691833.1. MetaNetX MNXR99492.
- Flavin mononucleotide reduced C17H21N4O9P + O2 + Sulfoacetate -> FMN C17H19N4O9P + Glyoxylate + H2O + H+ + Sulfite in the cytosol. FMN dependent monooxygenase  sulfoacetate, encoded by WP_056691833.1. MetaNetX MNXR99494.
- Flavin mononucleotide reduced C17H21N4O9P + Isethionate + O2 -> FMN C17H19N4O9P + Glycolaldehyde + H2O + H+ + Sulfite in the cytosol. FMN dependent monooxygenase  isethionate, encoded by WP_056691833.1. MetaNetX MNXR99496.
- Flavin mononucleotide reduced C17H21N4O9P + Methanesulfonate + O2 -> Formaldehyde + FMN C17H19N4O9P + H2O + H+ + Sulfite in the cytosol. FmnRD dependent monooxygenase  methanesulfonate, encoded by WP_056691833.1. MetaNetX MNXR99497.